One subsystem of Lactobacillus brevis TMW 1.465 (Tjmoutinho/Lactobacillus), a genome-scale metabolic model of Levilactobacillus brevis: 8 reactions and 10 genes.
The model file names no subsystems; reactions are grouped by the subsystem or pathway that their identifiers have in BiGG, VMH, KEGG or MetaCyc, so a group may be only a fragment of its pathway.

1. (R)-Lactate:ferricytochrome-c 2-oxidoreductase, EC 1.1.2.4
   2 Cytochrome c3+ + D-Lactate <-> Pyruvate + 2 H+ + 2 Cytochrome c2+  (cytosol)
   Genes: 1580__SBML_DOT5SBML_DOT__peg_._1371 or 1580__SBML_DOT5SBML_DOT__peg_._1802

2. Pyruvate:oxygen 2-oxidoreductase (phosphorylating), EC 1.2.3.3
   O2 + Phosphate + Pyruvate + H+ -> CO2 + H2O2 + Acetylphosphate  (cytosol)
   Genes: 1580__SBML_DOT5SBML_DOT__peg_._1674

3. diphosphate:acetate phosphotransferase, EC 2.7.2.12
   PPi + Acetate <-> Phosphate + Acetylphosphate  (cytosol)
   Genes: 1580__SBML_DOT5SBML_DOT__peg_._1230 or 1580__SBML_DOT5SBML_DOT__peg_._473

4. (R)-Lactate:NAD+ oxidoreductase, EC 1.1.1.28
   NAD + D-Lactate <-> NADH + Pyruvate + H+  (cytosol)
   Genes: (1580__SBML_DOT5SBML_DOT__peg_._1371 or 1580__SBML_DOT5SBML_DOT__peg_._1802) or (1580__SBML_DOT5SBML_DOT__peg_._1371 or 1580__SBML_DOT5SBML_DOT__peg_._1802)

5. (S)-Lactate:ferricytochrome-c 2-oxidoreductase, EC 1.1.2.3
   2 Cytochrome c3+ + L-Lactate <-> Pyruvate + 2 H+ + 2 Cytochrome c2+  (cytosol)
   Genes: 1580__SBML_DOT5SBML_DOT__peg_._1314 or 1580__SBML_DOT5SBML_DOT__peg_._1586

6. oxaloacetate carboxy-lyase (pyruvate-forming), EC 1.1.1.38, 1.1.1.40, 4.1.1.112
   Oxaloacetate + H+ -> CO2 + Pyruvate  (cytosol)
   Genes: 1580__SBML_DOT5SBML_DOT__peg_._45

7. (S)-malate:NAD+ oxidoreductase (decarboxylating), EC 1.1.1.38, 1.1.1.39
   NAD + L-Malate -> NADH + CO2 + Pyruvate  (cytosol)
   Genes: 1580__SBML_DOT5SBML_DOT__peg_._1234

8. (S)-lactate acetaldehyde-lyase (formate-forming), EC 4.1.2.36
   L-Lactate <-> Formate + Acetaldehyde  (cytosol)
   Genes: 1580__SBML_DOT5SBML_DOT__peg_._946

Subsystem: Pyruvate metabolism